D-Arginine and D-ornithine metabolism in an organism or community that the file does not name
Subsystem of LF_bin_14_pep (JianfengLiu1/Biohydrogen_GEMs_iMeta), a genome-scale metabolic model of an organism or community that the file does not name. It holds 5 reactions and 3 genes.
The model file names no subsystems; reactions are grouped by the subsystem or pathway that their identifiers have in BiGG, VMH, KEGG or MetaCyc, so a group may be only a fragment of its pathway.

1. ORNR
   Ornithine → D-Ornithine  (cytosol)
   Genes: LF_bin_14_GM000171

2. O45AM
   D-Ornithine → (2R,4S)-2,4-diaminopentanoate + H+  (cytosol)
   Genes: LF_bin_14_GM000173

3. DOP1
   (2R,4S)-2,4-diaminopentanoate + H2O + NADP+ → 2-amino-4-oxopentanoate + NADPH + Ammonium  (cytosol)
   Genes: LF_bin_14_GM000141

4. A24T
   2-amino-4-oxopentanoate + CoA → Acetyl-CoA + D-Alanine  (cytosol)

5. DOP2
   (2R,4S)-2,4-diaminopentanoate + H2O + NAD+ → 2-amino-4-oxopentanoate + NADH + Ammonium  (cytosol)
   Genes: LF_bin_14_GM000141